# Biosynthesis of amino acids - Riemerella anatipestifer RA-GD
KEGG pathway rar01230
Organism: Riemerella anatipestifer RA-GD (Prokaryotes > Bacteria > Bacteroidota > Riemerella)
Projected from a reference pathway through KEGG orthologs, so not all of it need apply to this organism.
Class: Pathway map

[Tryptophan biosynthesis, chorismate => tryptophan (module M00023, complete in this genome)]
(1) Chorismate => Anthranilate. Chorismate + Ammonia <=> Anthranilate + Pyruvate + H2O (R00985, EC 4.1.3.27). Catalysed by anthranilate synthase component I: RIA_2049; anthranilate synthase component II: RIA_2050. Alternatively: Chorismate + L-Glutamine <=> Anthranilate + Pyruvate + L-Glutamate (R00986, EC 4.1.3.27). Catalysed by anthranilate synthase component I: RIA_2049; anthranilate synthase component II: RIA_2050.
(2) Anthranilate => N-(5-Phospho-D-ribosyl)anthranilate. N-(5-Phospho-D-ribosyl)anthranilate + Diphosphate <=> Anthranilate + 5-Phospho-alpha-D-ribose 1-diphosphate (R01073, EC 2.4.2.18). Catalysed by anthranilate phosphoribosyltransferase: RIA_2051.
(3) N-(5-Phospho-D-ribosyl)anthranilate <=> 1-(2-Carboxyphenylamino)-1-deoxy-D-ribulose 5-phosphate (R03509, EC 5.3.1.24). Catalysed by phosphoribosylanthranilate isomerase: RIA_2054.
(4) 1-(2-Carboxyphenylamino)-1-deoxy-D-ribulose 5-phosphate => Indoleglycerol phosphate. 1-(2-Carboxyphenylamino)-1-deoxy-D-ribulose 5-phosphate <=> Indoleglycerol phosphate + CO2 + H2O (R03508, EC 4.1.1.48). Catalysed by indole-3-glycerol phosphate synthase: RIA_2053.
(5) Indoleglycerol phosphate => L-Tryptophan. L-Serine + Indoleglycerol phosphate <=> L-Tryptophan + D-Glyceraldehyde 3-phosphate + H2O (R02722, EC 4.2.1.20). Catalysed by tryptophan synthase alpha chain: RIA_2057; tryptophan synthase beta chain: RIA_2055.

[Glycolysis, core module involving three-carbon compounds (module M00002, complete in this genome)]
(1) Glycerone phosphate <=> D-Glyceraldehyde 3-phosphate. D-Glyceraldehyde 3-phosphate <=> Glycerone phosphate (R01015, EC 5.3.1.1). Catalysed by triosephosphate isomerase (TIM): RIA_2020.
(2) D-Glyceraldehyde 3-phosphate <=> 3-Phospho-D-glyceroyl phosphate. D-Glyceraldehyde 3-phosphate + Orthophosphate + NAD+ <=> 3-Phospho-D-glyceroyl phosphate + NADH + H+ (R01061, EC 1.2.1.12). Catalysed by glyceraldehyde 3-phosphate dehydrogenase (phosphorylating): RIA_1659.
(3) 3-Phospho-D-glyceroyl phosphate <=> 3-Phospho-D-glycerate. ATP + 3-Phospho-D-glycerate <=> ADP + 3-Phospho-D-glyceroyl phosphate (R01512, EC 2.7.2.3). Catalysed by phosphoglycerate kinase: RIA_1132.
(4) 3-Phospho-D-glycerate <=> 2-Phospho-D-glycerate. 2-Phospho-D-glycerate <=> 3-Phospho-D-glycerate (R01518, EC 5.4.2.12). Catalysed by 2,3-bisphosphoglycerate-independent phosphoglycerate mutase: RIA_2131.
(5) 2-Phospho-D-glycerate <=> Phosphoenolpyruvate. 2-Phospho-D-glycerate <=> Phosphoenolpyruvate + H2O (R00658, EC 4.2.1.11). Catalysed by enolase 1/2/3: RIA_1365.
(6) Phosphoenolpyruvate => Pyruvate. ATP + Pyruvate <=> ADP + Phosphoenolpyruvate (R00200, EC 2.7.1.40). Catalysed by pyruvate kinase: RIA_1257.

[Pentose phosphate pathway, non-oxidative phase, fructose-6P => ribose-5P (module M00007, complete in this genome)]
(1) D-Fructose 6-phosphate + D-Glyceraldehyde 3-phosphate <=> D-Erythrose 4-phosphate + D-Xylulose 5-phosphate (R01067, EC 2.2.1.1). Catalysed by transketolase: RIA_1909, RIA_1919.
(2) D-Erythrose 4-phosphate + D-Fructose 6-phosphate <=> Sedoheptulose 7-phosphate + D-Glyceraldehyde 3-phosphate. Sedoheptulose 7-phosphate + D-Glyceraldehyde 3-phosphate <=> D-Erythrose 4-phosphate + D-Fructose 6-phosphate (R08575, EC 2.2.1.2). Catalysed by transaldolase: RIA_0085.
(3) Sedoheptulose 7-phosphate + D-Glyceraldehyde 3-phosphate <=> D-Ribose 5-phosphate + D-Xylulose 5-phosphate (R01641, EC 2.2.1.1). Catalysed by transketolase: RIA_1909, RIA_1919.
(4) D-Xylulose 5-phosphate <=> D-Ribulose 5-phosphate. D-Ribulose 5-phosphate <=> D-Xylulose 5-phosphate (R01529, EC 5.1.3.1). Catalysed by ribulose-phosphate 3-epimerase: RIA_1573.
(5) D-Ribulose 5-phosphate <=> D-Ribose 5-phosphate. D-Ribose 5-phosphate <=> D-Ribulose 5-phosphate (R01056, EC 5.3.1.6). Catalysed by ribose 5-phosphate isomerase B: rpiB (RIA_1056).

[Citrate cycle, first carbon oxidation, oxaloacetate => 2-oxoglutarate (module M00010, complete in this genome)]
(1) Oxaloacetate + Acetyl-CoA => Citrate. Citrate + CoA <=> Acetyl-CoA + H2O + Oxaloacetate (R00351, EC 2.3.3.1). Catalysed by citrate synthase: RIA_1364.
(2) Citrate => Isocitrate. Citrate <=> cis-Aconitate + H2O (R01325, EC 4.2.1.3). Catalysed by aconitate hydratase: RIA_0372. Then: Isocitrate <=> cis-Aconitate + H2O (R01900, EC 4.2.1.3). Catalysed by aconitate hydratase: RIA_0372. Alternatively: Citrate <=> Isocitrate (R01324, EC 4.2.1.3). Catalysed by aconitate hydratase: RIA_0372.
(3) Isocitrate => 2-Oxoglutarate. Isocitrate + NADP+ <=> Oxalosuccinate + NADPH + H+ (R01899, EC 1.1.1.42). Catalysed by isocitrate dehydrogenase: RIA_2091. Then: Oxalosuccinate <=> 2-Oxoglutarate + CO2 (R00268, EC 1.1.1.42). Catalysed by isocitrate dehydrogenase: RIA_2091. Alternatively: Isocitrate + NADP+ <=> 2-Oxoglutarate + CO2 + NADPH + H+ (R00267, EC 1.1.1.42). Catalysed by isocitrate dehydrogenase: RIA_2091.

[Cysteine biosynthesis, serine => cysteine (module M00021, complete in this genome)]
(1) L-Serine => O-Acetyl-L-serine. L-Serine + Acetyl-CoA <=> O-Acetyl-L-serine + CoA (R00586, EC 2.3.1.30). Catalysed by serine O-acetyltransferase: RIA_0558, RIA_1385.
(2) O-Acetyl-L-serine + Hydrogen sulfide => L-Cysteine. O-Acetyl-L-serine + Hydrogen sulfide <=> L-Cysteine + Acetate (R00897, EC 2.5.1.47). Catalysed by cysteine synthase: RIA_0557.

[Lysine biosynthesis, succinyl-DAP pathway, aspartate => lysine (module M00016, partly present)]
(1) L-Aspartate => 4-Phospho-L-aspartate. ATP + L-Aspartate <=> ADP + 4-Phospho-L-aspartate (R00480, EC 2.7.2.4). Catalysed by aspartate kinase: RIA_1634; bifunctional aspartokinase / homoserine dehydrogenase 1: RIA_0612.
(2) 4-Phospho-L-aspartate => L-Aspartate 4-semialdehyde. L-Aspartate 4-semialdehyde + Orthophosphate + NADP+ <=> 4-Phospho-L-aspartate + NADPH + H+ (R02291, EC 1.2.1.11). Catalysed by aspartate-semialdehyde dehydrogenase: RIA_1149.
(3) L-Aspartate 4-semialdehyde => (2S,4S)-4-Hydroxy-2,3,4,5-tetrahydrodipicolinate. L-Aspartate 4-semialdehyde + Pyruvate <=> (2S,4S)-4-Hydroxy-2,3,4,5-tetrahydrodipicolinate + H2O (R10147, EC 4.3.3.7). Catalysed by 4-hydroxy-tetrahydrodipicolinate synthase: RIA_0123.
(4) (2S,4S)-4-Hydroxy-2,3,4,5-tetrahydrodipicolinate => 2,3,4,5-Tetrahydrodipicolinate. 2,3,4,5-Tetrahydrodipicolinate + NAD+ + H2O <=> (2S,4S)-4-Hydroxy-2,3,4,5-tetrahydrodipicolinate + NADH + H+ (R04198, EC 1.17.1.8). Catalysed by 4-hydroxy-tetrahydrodipicolinate reductase: RIA_0016. Alternatively: 2,3,4,5-Tetrahydrodipicolinate + NADP+ + H2O <=> (2S,4S)-4-Hydroxy-2,3,4,5-tetrahydrodipicolinate + NADPH + H+ (R04199, EC 1.17.1.8). Catalysed by 4-hydroxy-tetrahydrodipicolinate reductase: RIA_0016.
(5) 2,3,4,5-Tetrahydrodipicolinate => N-Succinyl-2-L-amino-6-oxoheptanedioate. Succinyl-CoA + 2,3,4,5-Tetrahydrodipicolinate + H2O <=> CoA + N-Succinyl-2-L-amino-6-oxoheptanedioate (R04365, EC 2.3.1.117). Catalysed by 2,3,4,5-tetrahydropyridine-2,6-dicarboxylate N-succinyltransferase: RIA_2155.
(6) N-Succinyl-2-L-amino-6-oxoheptanedioate => N-Succinyl-LL-2,6-diaminoheptanedioate. N-Succinyl-LL-2,6-diaminoheptanedioate + 2-Oxoglutarate <=> N-Succinyl-2-L-amino-6-oxoheptanedioate + L-Glutamate (R04475, EC 2.6.1.17). Catalysed by acetylornithine/N-succinyldiaminopimelate aminotransferase: RIA_0566.
(7) N-Succinyl-LL-2,6-diaminoheptanedioate => LL-2,6-Diaminoheptanedioate. Reaction R02734. No gene is listed for this step.
(8) LL-2,6-Diaminoheptanedioate <=> meso-2,6-Diaminoheptanedioate (R02735, EC 5.1.1.7). Catalysed by diaminopimelate epimerase: RIA_1841.
(9) meso-2,6-Diaminoheptanedioate => L-Lysine. meso-2,6-Diaminoheptanedioate <=> L-Lysine + CO2 (R00451, EC 4.1.1.20). Catalysed by diaminopimelate decarboxylase: RIA_1210.

[Methionine biosynthesis, aspartate => homoserine => methionine (module M00017, partly present)]
(1) L-Aspartate => 4-Phospho-L-aspartate. Reaction R00480 (RIA_1634, RIA_0612), as in step 1 of module M00016.
(2) 4-Phospho-L-aspartate => L-Aspartate 4-semialdehyde. Reaction R02291 (RIA_1149), as in step 2 of module M00016.
(3) L-Aspartate 4-semialdehyde => L-Homoserine. L-Homoserine + NAD+ <=> L-Aspartate 4-semialdehyde + NADH + H+ (R01773, EC 1.1.1.3). Catalysed by bifunctional aspartokinase / homoserine dehydrogenase 1: RIA_0612. Alternatively: L-Homoserine + NADP+ <=> L-Aspartate 4-semialdehyde + NADPH + H+ (R01775, EC 1.1.1.3). Catalysed by bifunctional aspartokinase / homoserine dehydrogenase 1: RIA_0612.
(4) L-Homoserine => O-Succinyl-L-homoserine. Succinyl-CoA + L-Homoserine <=> CoA + O-Succinyl-L-homoserine (R01777, EC 2.3.1.46). Catalysed by homoserine O-acetyltransferase/O-succinyltransferase: RIA_0611.
(5) O-Succinyl-L-homoserine => L-Cystathionine. Reaction R03260. No gene is listed for this step.
(6) From the product of step 3: L-Homoserine => O-Phospho-L-homoserine. Reaction R01771. No gene is listed for this step.
(7) O-Phospho-L-homoserine => L-Cystathionine. Reaction R13363. No gene is listed for this step.
(8) L-Cystathionine => L-Homocysteine. Reaction R01286. No gene is listed for this step.
(9) L-Homocysteine => L-Methionine. 5-Methyltetrahydrofolate + L-Homocysteine <=> Tetrahydrofolate + L-Methionine (R00946, EC 2.1.1.13). Catalysed by 5-methyltetrahydrofolate--homocysteine methyltransferase: RIA_0389, RIA_0390. Alternatively: 5-Methyltetrahydropteroyltri-L-glutamate + L-Homocysteine <=> Tetrahydropteroyltri-L-glutamate + L-Methionine (R04405, EC 2.1.1.14). Catalysed by 5-methyltetrahydropteroyltriglutamate--homocysteine methyltransferase: RIA_1754.

[Shikimate pathway, phosphoenolpyruvate + erythrose-4P => chorismate (module M00022, partly present)]
(1) Phosphoenolpyruvate + D-Erythrose 4-phosphate => 2-Dehydro-3-deoxy-D-arabino-heptonate 7-phosphate. Reaction R01826. No gene is listed for this step.
(2) 2-Dehydro-3-deoxy-D-arabino-heptonate 7-phosphate => 3-Dehydroquinate. 2-Dehydro-3-deoxy-D-arabino-heptonate 7-phosphate <=> 3-Dehydroquinate + Orthophosphate (R03083, EC 4.2.3.4). Catalysed by 3-dehydroquinate synthase: RIA_0395.
(3) 3-Dehydroquinate => 3-Dehydroshikimate. 3-Dehydroquinate <=> 3-Dehydroshikimate + H2O (R03084, EC 4.2.1.10). Catalysed by 3-dehydroquinate dehydratase II: RIA_1041.
(4) 3-Dehydroshikimate => Shikimate. Reaction R02413. No gene is listed for this step.
(5) Shikimate => Shikimate 3-phosphate. ATP + Shikimate <=> ADP + Shikimate 3-phosphate (R02412, EC 2.7.1.71). Catalysed by shikimate kinase: RIA_1772.
(6) Shikimate 3-phosphate => 5-O-(1-Carboxyvinyl)-3-phosphoshikimate. Phosphoenolpyruvate + Shikimate 3-phosphate <=> Orthophosphate + 5-O-(1-Carboxyvinyl)-3-phosphoshikimate (R03460, EC 2.5.1.19). Catalysed by 3-phosphoshikimate 1-carboxyvinyltransferase: RIA_1481.
(7) 5-O-(1-Carboxyvinyl)-3-phosphoshikimate => Chorismate. 5-O-(1-Carboxyvinyl)-3-phosphoshikimate <=> Chorismate + Orthophosphate (R01714, EC 4.2.3.5). Catalysed by chorismate synthase: RIA_1727.

[Phenylalanine biosynthesis, chorismate => phenylpyruvate => phenylalanine (module M00024, partly present)]
(1) Chorismate <=> Prephenate (R01715, EC 5.4.99.5). Catalysed by chorismate mutase: RIA_1749.
(2) Prephenate => Phenylpyruvate. Prephenate <=> Phenylpyruvate + H2O + CO2 (R01373, EC 4.2.1.51). Catalysed by prephenate dehydratase: RIA_1925.
(3) Phenylpyruvate => L-Phenylalanine. L-Phenylalanine + 2-Oxoglutarate <=> Phenylpyruvate + L-Glutamate (R00694, EC 2.6.1.1). Catalysed by aspartate aminotransferase: RIA_0031, RIA_1101, RIA_1567.

[Tyrosine biosynthesis, chorismate => HPP => tyrosine (module M00025, partly present)]
(1) Chorismate => Prephenate. Reaction R01715 (RIA_1749), as in step 1 of module M00024.
(2) Prephenate => 3-(4-Hydroxyphenyl)pyruvate. Prephenate + NAD+ <=> 3-(4-Hydroxyphenyl)pyruvate + CO2 + NADH + H+ (R01728, EC 1.3.1.12). Catalysed by prephenate dehydrogenase: RIA_0275.
(3) 3-(4-Hydroxyphenyl)pyruvate => L-Tyrosine. L-Tyrosine + 2-Oxoglutarate <=> 3-(4-Hydroxyphenyl)pyruvate + L-Glutamate (R00734, EC 2.6.1.1). Catalysed by aspartate aminotransferase: RIA_0031, RIA_1101, RIA_1567.

[Serine biosynthesis, glycerate-3P => serine (module M00020, partly present)]
(1) 3-Phospho-D-glycerate <=> 3-Phosphonooxypyruvate. 3-Phospho-D-glycerate + NAD+ <=> 3-Phosphonooxypyruvate + NADH + H+ (R01513, EC 1.1.1.95). Catalysed by D-3-phosphoglycerate dehydrogenase / 2-oxoglutarate reductase: RIA_0616, RIA_2145.
(2) 3-Phosphonooxypyruvate <=> O-Phospho-L-serine. O-Phospho-L-serine + 2-Oxoglutarate <=> 3-Phosphonooxypyruvate + L-Glutamate (R04173, EC 2.6.1.52). Catalysed by phosphoserine aminotransferase: RIA_2144.
(3) O-Phospho-L-serine => L-Serine. Reaction R00582. No gene is listed for this step.

[Formaldehyde assimilation, ribulose monophosphate pathway (module M00345, partly present)]
(1) D-Ribulose 5-phosphate + Formaldehyde <=> D-arabino-Hex-3-ulose 6-phosphate. Reaction R05338. No gene is listed for this step.
(2) D-arabino-Hex-3-ulose 6-phosphate <=> D-Fructose 6-phosphate. Reaction R05339. No gene is listed for this step.
(3) D-Fructose 6-phosphate <=> D-Fructose 1,6-bisphosphate. ATP + D-Fructose 6-phosphate <=> ADP + D-Fructose 1,6-bisphosphate (R00756, EC 2.7.1.11). Catalysed by 6-phosphofructokinase 1: RIA_1658.
(4) D-Fructose 1,6-bisphosphate <=> D-Glyceraldehyde 3-phosphate. D-Fructose 1,6-bisphosphate <=> Glycerone phosphate + D-Glyceraldehyde 3-phosphate (R01068, EC 4.1.2.13). Catalysed by fructose-bisphosphate aldolase, class II: RIA_1311.

[Further reactions]
- 3-Methyl-2-oxobutanoic acid <=> L-Valine. L-Valine + 2-Oxoglutarate <=> 3-Methyl-2-oxobutanoic acid + L-Glutamate (R01214, EC 2.6.1.42). Catalysed by branched-chain amino acid aminotransferase: RIA_0475.
- (S)-3-Methyl-2-oxopentanoic acid <=> L-Isoleucine. L-Isoleucine + 2-Oxoglutarate <=> (S)-3-Methyl-2-oxopentanoic acid + L-Glutamate (R02199, EC 2.6.1.42). Catalysed by branched-chain amino acid aminotransferase: RIA_0475.
- N-Acetyl-L-glutamate 5-semialdehyde => N-Acetylornithine. N-Acetylornithine + 2-Oxoglutarate <=> N-Acetyl-L-glutamate 5-semialdehyde + L-Glutamate (R02283, EC 2.6.1.11). Catalysed by acetylornithine/N-succinyldiaminopimelate aminotransferase: RIA_0566.
- L-Methionine => S-Adenosyl-L-methionine. Orthophosphate + Diphosphate + S-Adenosyl-L-methionine <=> ATP + L-Methionine + H2O (R00177, EC 2.5.1.6). Catalysed by S-adenosylmethionine synthetase: RIA_0784.
- S-Adenosyl-L-homocysteine => S-Ribosyl-L-homocysteine. S-Adenosyl-L-homocysteine + H2O <=> S-Ribosyl-L-homocysteine + Adenine (R00194, EC 3.2.2.9). Catalysed by adenosylhomocysteine nucleosidase: RIA_0519.
- L-Arogenate => L-Phenylalanine. L-Arogenate <=> L-Phenylalanine + H2O + CO2 (R00691, EC 4.2.1.51). Catalysed by prephenate dehydratase: RIA_1925.
- L-Serine + L-Homocysteine => L-Cystathionine. L-Serine + L-Homocysteine <=> L-Cystathionine + H2O (R01290, EC 4.2.1.22). Catalysed by cystathionine beta-synthase: RIA_1801.
- D-Ribose 5-phosphate => 5-Phospho-alpha-D-ribose 1-diphosphate. ATP + D-Ribose 5-phosphate <=> AMP + 5-Phospho-alpha-D-ribose 1-diphosphate (R01049, EC 2.7.6.1). Catalysed by ribose-phosphate pyrophosphokinase: RIA_0962.
- L-Aspartate <=> Oxaloacetate. L-Aspartate + 2-Oxoglutarate <=> Oxaloacetate + L-Glutamate (R00355, EC 2.6.1.1). Catalysed by aspartate aminotransferase: RIA_0031, RIA_1101, RIA_1567.
- L-Aspartate => L-Asparagine. ATP + L-Aspartate + L-Glutamine + H2O <=> AMP + Diphosphate + L-Asparagine + L-Glutamate (R00578, EC 6.3.5.4). Catalysed by asparagine synthase (glutamine-hydrolysing): RIA_1496, RIA_1501, RIA_2098.
- L-Glutamate => L-Glutamine. ATP + L-Glutamate + Ammonia <=> ADP + Orthophosphate + L-Glutamine (R00253, EC 6.3.1.2). Catalysed by glutamine synthetase: RIA_0945.
- Glycine <=> L-Serine. 5,10-Methylenetetrahydrofolate + Glycine + H2O <=> Tetrahydrofolate + L-Serine (R00945, EC 2.1.2.1). Catalysed by glycine hydroxymethyltransferase: RIA_1486.
- L-Serine => Pyruvate. L-Serine <=> Pyruvate + Ammonia (R00220, EC 4.3.1.17). Catalysed by L-serine dehydratase: RIA_0494.
- O-Phospho-L-serine => L-Cysteine. O-Phospho-L-serine + Hydrogen sulfide <=> L-Cysteine + Orthophosphate (R07274, EC 2.5.1.47). Catalysed by cysteine synthase: RIA_0557.
- L-Leucine <=> 4-Methyl-2-oxopentanoate. L-Leucine + 2-Oxoglutarate <=> 4-Methyl-2-oxopentanoate + L-Glutamate (R01090, EC 2.6.1.42). Catalysed by branched-chain amino acid aminotransferase: RIA_0475.

[Modules complete in this genome]
- Cysteine biosynthesis, serine => cysteine (M00021)
- Tryptophan biosynthesis, chorismate => tryptophan (M00023)
- Citrate cycle, first carbon oxidation, oxaloacetate => 2-oxoglutarate (M00010)
- Glycolysis, core module involving three-carbon compounds (M00002)
- PRPP biosynthesis, ribose-5P => PRPP (M00005)
- Pentose phosphate pathway, non-oxidative phase, fructose-6P => ribose-5P (M00007)
